One subsystem of 2014_05_20_model (marichards/methanococcus), a genome-scale metabolic model of an organism or community that the file does not name: 8 reactions and 5 genes.
The model file names no subsystems; reactions are grouped by the subsystem or pathway that their identifiers have in BiGG, VMH, KEGG or MetaCyc, so a group may be only a fragment of its pathway.

1. Acetyl-CoA:D-glucosamine-1-phosphate N-acetyltransferase, EC 2.3.1.157
   D-Glucosamine1-phosphate + Acetyl-CoA => H + N-Acetyl-D-glucosamine1-phosphate + CoA  (cytosol)
   Genes: mmp1076 and mmp1076

2. UTP:N-acetyl-alpha-D-glucosamine-1-phosphate uridylyltransferase, EC 2.7.7.23
   N-Acetyl-D-glucosamine1-phosphate + UTP <=> PPi + UDP-N-acetylglucosamine  (cytosol)
   Genes: mmp1076 and mmp1076

3. UDP-N-acetyl-D-glucosamine 4-epimerase, EC 5.1.3.2, 5.1.3.7
   UDP-N-acetylglucosamine <=> UDP-N-acetyl-D-galactosamine  (cytosol)
   Genes: mmp1090

4. UDP-N-acetyl-D-glucosamine 2-epimerase, EC 3.2.1.183, 5.1.3.14
   H2O + UDP-N-acetylglucosamine => UDP + N-Acetyl-D-mannosamine  (cytosol)
   Genes: mmp0705 or mmp0357

5. UDP-N-acetyl-D-glucosamine 2-epimerase, EC 5.1.3.14
   UDP-N-acetylglucosamine <=> UDP-N-acetyl-D-mannosamine  (cytosol)
   Genes: mmp0705 or mmp0357

6. Phosphoenolpyruvate:UDP-N-acetyl-D-glucosamine, EC 2.5.1.7
   Phosphoenolpyruvate + UDP-N-acetylglucosamine => H + Phosphate + UDP-N-acetylglucosamine_enolpyruvate  (cytosol)

7. UDP-N-acetylmuramate:NADP+ oxidoreductase, EC 1.1.1.158, 1.3.1.98
   H + NADPH + UDP-N-acetylglucosamine_enolpyruvate => NADP + UDP-MurNAc  (cytosol)

8. D-Glucosamine 1-phosphate 1,6-phosphomutase, EC 5.4.2.10
   D-Glucosamine1-phosphate <=> D-Glucosamine_phosphate  (cytosol)
   Genes: mmp1077

Genes: mmp1076, mmp1090, mmp1077, mmp0705, mmp0357

Subsystem: Amino sugar and nucleotide sugar metabolism